Glycolysis/gluconeogenesis in Haemophilus influenzae PittHH
Subsystem of AGORA2 Haemophilus influenzae PittHH, a genome-scale metabolic model of Haemophilus influenzae PittHH, version 2.01. It holds 22 reactions and 19 genes.
Reactions are grouped by the subsystem they have in other AGORA2 strains.

1. Acetyl Coenzyme A Synthetase, EC 6.2.1.1
   Acetate + ATP + CoA -> Acetyl-CoA + AMP + Diphosphate  (cytoplasm)

2. pyruvate dehydrogenase (dihydrolipoamide) reversible, EC 2.3.1.12
   S-Acetyldihydrolipoamide + CoA <-> Acetyl-CoA + dihydrolipoamide  (cytoplasm)
   Genes: CGSHIHH_RS03905

3. pyruvate dehydrogenase (dihydrolipoamide dehydrogenase), EC 1.8.1.4
   dihydrolipoamide + NAD+ -> H+ + lipoamide + NADH  (cytoplasm)
   Genes: CGSHIHH_RS03910 or CGSHIHH_RS03910

4. Enolase, EC 4.2.1.11
   D-Glycerate 2-phosphate <-> H2O + Phosphoenolpyruvate  (cytoplasm)
   Genes: 374932.4.869_3.peg

5. Pyruvate Kinase, EC 2.7.1.40
   ADP + H+ + Phosphoenolpyruvate -> ATP + Pyruvate  (cytoplasm)
   Genes: 374932.4.1761_36.peg

6. L-Lactate Dehydrogenase, EC 1.1.1.27
   L-lactate + NAD+ <-> H+ + NADH + Pyruvate  (cytoplasm)
   Genes: CGSHIHH_RS03465

7. fructose-1-phosphate kinase, EC 2.7.1.56
   ATP + D-Fructose 1-phosphate -> ADP + D-Fructose 1,6-bisphosphate + H+  (cytoplasm)
   Genes: CGSHIHH_RS01055 and unknown gene

8. Fructose-Bisphosphate Aldolase, EC 4.1.2.13
   D-Fructose 1,6-bisphosphate <-> Dihydroxyacetone phosphate + Glyceraldehyde 3-phosphate  (cytoplasm)
   Genes: 374932.4.1368_5.peg

9. Triose-Phosphate Isomerase, EC 5.3.1.1
   Dihydroxyacetone phosphate <-> Glyceraldehyde 3-phosphate  (cytoplasm)
   Genes: 374932.4.1547_45.peg

10. Glyceraldehyde-3-Phosphate Dehydrogenase, EC 1.2.1.12, 1.2.1.59
   Glyceraldehyde 3-phosphate + NAD+ + phosphate <-> 3-Phospho-D-glyceroyl phosphate + H+ + NADH  (cytoplasm)
   Genes: 374932.4.745_11.peg

11. Phosphoglycerate Kinase, EC 2.7.2.3
   3-Phospho-D-glycerate + ATP <-> 3-Phospho-D-glyceroyl phosphate + ADP  (cytoplasm)
   Genes: 374932.4.1367_30.peg

12. Fructose-Bisphosphatase, EC 3.1.3.11
   D-Fructose 1,6-bisphosphate + H2O -> D-Fructose 6-phosphate + phosphate  (cytoplasm)
   Genes: 374932.4.1927_10.peg

13. beta-D-Glucose 6-phosphate ketol-isomerase, EC 5.3.1.9
   beta-D-glucose 6-phosphate <-> D-Fructose 6-phosphate  (cytoplasm)
   Genes: CGSHIHH_RS08150

14. Phosphofructokinase, EC 2.7.1.11
   ATP + D-Fructose 6-phosphate -> ADP + D-Fructose 1,6-bisphosphate + H+  (cytoplasm)
   Genes: 374932.4.1223_22.peg

15. Glucose-6-Phosphate Isomerase, EC 5.3.1.9
   D-Glucose 6-phosphate <-> D-Fructose 6-phosphate  (cytoplasm)
   Genes: 374932.4.1757_27.peg

16. aldose 1-epimerase (glucose), reversible, EC 5.1.3.3
   beta D-glucose <-> D-glucose  (cytoplasm)
   Genes: CGSHIHH_RS02600 or CGSHIHH_RS00675

17. Hexokinase (D-Glucose:ATP), EC 2.7.1.1, 2.7.1.2
   ATP + D-glucose -> ADP + D-Glucose 6-phosphate + H+  (cytoplasm)

18. alpha-D-Glucose 6-phosphate ketol-isomerase, EC 5.3.1.9
   D-Glucose 6-phosphate <-> beta-D-glucose 6-phosphate  (cytoplasm)
   Genes: CGSHIHH_RS08150

19. Phosphoglucomutase, EC 5.4.2.2, 5.4.2.5, 5.4.2.8
   D-Glucose 1-phosphate <-> D-Glucose 6-phosphate  (cytoplasm)

20. glucose-1-phosphate adenylyltransferase, EC 2.7.7.27
   ATP + D-Glucose 1-phosphate + H+ -> ADP alpha-D-glucoside(2-) + Diphosphate  (cytoplasm)
   Genes: unknown gene and CGSHIHH_RS00090

21. Phosphofructokinase, EC 2.7.1.11
   ATP + D-Tagatose 6-phosphate -> ADP + H+ + D-Tagatose 1,6-biphosphate  (cytoplasm)
   Genes: (CGSHIHH_RS01055 and unknown gene) or CGSHIHH_RS05625

22. Phosphoglycerate Mutase, EC 5.4.2.1, 5.4.2.11, 5.4.2.12
   D-Glycerate 2-phosphate <-> 3-Phospho-D-glycerate  (cytoplasm)
   Genes: 374932.4.636_33.peg

Genes: 374932.4.869_3.peg, 374932.4.1368_5.peg, 374932.4.1927_10.peg, CGSHIHH_RS01055, CGSHIHH_RS08150, CGSHIHH_RS02600, CGSHIHH_RS00675, 374932.4.745_11.peg, CGSHIHH_RS00090, CGSHIHH_RS03465, CGSHIHH_RS03905, CGSHIHH_RS03910, 374932.4.1223_22.peg, CGSHIHH_RS05625, 374932.4.1757_27.peg, 374932.4.1367_30.peg, 374932.4.636_33.peg, 374932.4.1761_36.peg, 374932.4.1547_45.peg